# Sulfur cycle - Wallemia mellicola
KEGG pathway wse01320
Organism: Wallemia mellicola (Eukaryotes > Fungi > Basidiomycetes > Wallemiomycetes)
Derived from the reference map by orthology, which does not show that the pathway is active here.
Only part of this genome's gene assignments is listed here.
Class: Pathway map

Assimilatory sulfate reduction, sulfate => H2S (module M00176, complete in this genome)
1. Sulfate => Adenylyl sulfate. ATP + Sulfate <=> Diphosphate + Adenylyl sulfate (R00529, EC 2.7.7.4). Catalysed by sulfate adenylyltransferase: WALSEDRAFT_59459.
2. Adenylyl sulfate => 3'-Phosphoadenylyl sulfate. ATP + Adenylyl sulfate <=> ADP + 3'-Phosphoadenylyl sulfate (R00509, EC 2.7.1.25). Catalysed by adenylylsulfate kinase: WALSEDRAFT_61062.
3. 3'-Phosphoadenylyl sulfate => Sulfite. Thioredoxin + 3'-Phosphoadenylyl sulfate <=> Thioredoxin disulfide + Sulfite + Adenosine 3',5'-bisphosphate (R02021, EC 1.8.4.8). Catalysed by phosphoadenosine phosphosulfate reductase: WALSEDRAFT_31772.
4. Sulfite => Hydrogen sulfide. Hydrogen sulfide + 3 NADP+ + 3 H2O <=> Sulfite + 3 NADPH + 3 H+ (R00858, EC 1.8.1.2). Catalysed by sulfite reductase (NADPH) flavoprotein alpha-component: WALSEDRAFT_31681; sulfite reductase (NADPH) hemoprotein beta-component: WALSEDRAFT_30758.

Further reactions
  Hydrogen sulfide => L-Cysteine. O-Acetyl-L-serine + Hydrogen sulfide <=> L-Cysteine + Acetate (R00897, EC 2.5.1.47). Catalysed by cysteine synthase: WALSEDRAFT_55113, WALSEDRAFT_69075.

Modules complete in this genome
  Assimilatory sulfate reduction, sulfate => H2S (M00176)
